KG4_re.fbamodel (YunliEricHsieh/IMIC): genome-scale metabolic model of an organism or community that the file does not name
File KG4_re.fbamodel.xml in the GitHub repository YunliEricHsieh/IMIC.

The model has 1003 reactions, 980 metabolites and 724 genes. Metabolites by compartment: cytosol 882, extracellular space 98.
The model file names no subsystems; reactions are grouped by the subsystem or pathway that their identifiers have in BiGG, VMH, KEGG or MetaCyc, so a group may be only a fragment of its pathway.

Subsystems (reactions, genes):
- Exchange and demand reactions: 100, 0
- Glycerophospholipid metabolism: 65, 9
- Reactions with no subsystem: 64, 138
- Purine metabolism: 61, 48
- Transport: 51, 67
- Pyrimidine metabolism: 36, 27
- Glycine, serine and threonine metabolism: 25, 32
- Fatty acid biosynthesis: 25, 9
- Transport, extracellular: 24, 19
- Transport, Inner Membrane: 23, 23
- Glycolysis / Gluconeogenesis: 20, 23
- Arginine and proline metabolism: 19, 20
- Alanine, aspartate and glutamate metabolism: 18, 27
- Phenylalanine, tyrosine and tryptophan biosynthesis: 18, 19
- Cysteine and methionine metabolism: 16, 12
- Nicotinate and nicotinamide metabolism: 14, 14
- Pentose phosphate pathway: 13, 14
- Fatty acid elongation: 13, 7
- Histidine metabolism: 13, 22
- Folate biosynthesis: 12, 11
- Terpenoid backbone biosynthesis: 12, 10
- Lysine biosynthesis: 12, 10
- Pantothenate and CoA biosynthesis: 11, 8
- Thiamine metabolism: 10, 10
- Valine, leucine and isoleucine biosynthesis: 10, 7
- Benzoate degradation: 9, 12
- Riboflavin metabolism: 9, 5
- Peptidoglycan biosynthesis: 9, 9
- One carbon pool by folate: 9, 8
- Porphyrin and chlorophyll metabolism: 9, 8
- Oxidative Phosphorylation: 8, 9
- Citrate cycle (TCA cycle): 8, 8
- Valine, leucine and isoleucine degradation: 8, 10
- Ubiquinone and other terpenoid-quinone biosynthesis: 8, 11
- Phenylalanine metabolism: 7, 15
- Galactose metabolism: 7, 10
- Propanoate metabolism: 7, 8
- Starch and sucrose metabolism: 7, 5
- Inositol phosphate metabolism: 7, 6
- Amino sugar and nucleotide sugar metabolism: 7, 6
- Pyruvate metabolism: 6, 6
- Inorganic Ion Transport and Metabolism: 6, 16
- Streptomycin biosynthesis: 6, 9
- Alternate Carbon Metabolism: 6, 6
- Vitamin B6 metabolism: 6, 5
- Fructose and mannose metabolism: 5, 6
- Transport, Mitochondrial: 5, 0
- Tyrosine metabolism: 5, 5
- Cell Envelope Biosynthesis: 5, 2
- molybdenum cofactor biosynthesis: 5, 8
- Methane metabolism: 4, 3
- Nitrogen metabolism: 4, 2
- Glyoxylate and dicarboxylate metabolism: 4, 5
- Transport, Outer Membrane Porin: 4, 2
- Pentose and glucuronate interconversions: 4, 6
- Biotin metabolism: 4, 3
- Murein Recycling: 4, 3
- Fatty Acid Degradation: 3, 6
- Glycerolipid metabolism: 3, 5
- superpathway of chorismate metabolism: 3, 3
- Carotenoid biosynthesis: 3, 2
- Cofactor and Prosthetic Group Biosynthesis: 3, 3
- beta-Alanine metabolism: 3, 4
- Sulfur metabolism: 3, 5
- Transport, Vacuolar: 3, 1
- D-Glutamine and D-glutamate metabolism: 3, 3
- Taurine and hypotaurine metabolism: 2, 2
- Carbon fixation in photosynthetic organisms: 2, 2
- Butanoate metabolism: 2, 5
- aerobic respiration I (cytochrome c): 2, 7
- Amino Acid Metabolism: 2, 5
- Lysine degradation: 2, 5
- Purine and Pyrimidine Biosynthesis: 2, 2
- catechol degradation to beta-ketoadipate: 2, 2
- Aminobenzoate degradation: 2, 4
- Lipoic acid metabolism: 2, 1
- Murein Biosynthesis: 2, 2
- Fatty acid activation: 2, 4
- adenosylcobalamin biosynthesis II (aerobic): 2, 2
- D-Alanine metabolism: 2, 2
- Tryptophan metabolism: 2, 1
- long-chain fatty acid activation: 2, 4
- Lipopolysaccharide biosynthesis: 2, 2
- thiazole biosynthesis II (aerobic bacteria): 2, 2
- bis(guanylyl molybdenum cofactor) biosynthesis: 2, 1
- (aminomethyl)phosphonate degradation: 1, 1
- TCA cycle VII (acetate-producers): 1, 1
- Citric Acid Cycle: 1, 1
- ATP biosynthesis: 1, 9
- pyruvate to cytochrome bo oxidase electron transfer: 1, 1
- Amino acids and related molecules: 1, 1
- TCA cycle: 1, 3
- Respiratory chain: 1, 1
- sedoheptulose bisphosphate bypass: 1, 1
- methanogenesis from H2 and CO2: 1, 1
- Cysteine Metabolism: 1, 2
- S-adenosyl-L-methionine cycle I: 1, 1
- Valine, leucine, and isoleucine metabolism: 1, 1
- sporopollenin precursors biosynthesis: 1, 1
- Selenoamino acid metabolism: 1, 1
- Vitamin B12 metabolism: 1, 1
- L-lysine biosynthesis I: 1, 2
- Teichoic acid biosynthesis: 1, 1
- Peptidoglycan Metabolism: 1, 4
- glycerol degradation V: 1, 1
- Glutathione metabolism: 1, 5
- heterolactic fermentation: 1, 1
- Synthesis and degradation of ketone bodies: 1, 2
- Biosynthesis of unsaturated fatty acids: 1, 1
- ophiobolin F biosynthesis: 1, 1
- enterobacterial common antigen biosynthesis: 1, 1
- phenylmercury acetate degradation: 1, 2
- Selenocompound metabolism: 1, 1
- L-methionine salvage from L-homocysteine: 1, 1
- Styrene degradation: 1, 1
- trehalose biosynthesis I: 1, 1
- Nucleotide Metabolism: 1, 2
- superpathway of histidine, purine, and pyrimidine biosynthesis: 1, 1
- Other Amino Acid Metabolism: 1, 1
- 9-decynoate biosynthesis: 1, 1
- Cofactor and Prosthetic Group Metabolism: 1, 1
- pyruvate fermentation to ethanol II: 1, 1
- superpathway of purine nucleotides de novo biosynthesis II: 1, 1
- Nucleotide Salvage Pathway: 1, 1
- thiamine diphosphate biosynthesis I (E. coli): 1, 2
- base-degraded thiamine salvage: 1, 3
- L-lysine degradation VII: 1, 0
- biotin biosynthesis II: 1, 1
- biotin biosynthesis I: 1, 1
- guanylyl molybdenum cofactor biosynthesis: 1, 1
- pyruvate fermentation to acetate and lactate I: 1, 3
- methylerythritol phosphate pathway I: 1, 1
- glucosylglycerate biosynthesis I: 1, 1
- lipoate biosynthesis and incorporation III (Bacillus): 1, 1
- glycogen degradation I: 1, 1
- iron reduction and absorption: 1, 0

Biomass reaction GramNegativeBiomass auto biomass: 0.0174617 dGTP + 0.00280616 Mn2+ + 0.00280616 Fe2+ + 0.00280616 Ubiquinone-8 + 0.00280616 Cu2+ + 0.352233 L-Valine + 0.00280616 K+ + 0.0761465 L-Cysteine + 35.5403 H2O + 0.00280616 FAD + 0.00280616 CoA + 0.00280616 Ca2+ + RNA transcription + 0.00280616 Riboflavin + 0.0311453 phosphatidylethanolamine dioctadecanoyl + 0.0792636 L-Histidine + 0.00280616 Menaquinone 8 + 0.00280616 Siroheme + 0.00280616 Putrescine + 0.200831 L-Asparagine + 0.00280616 5-Methyltetrahydrofolate + 0.0841036 CTP + 0.135407 GTP + 0.00280616 BIOT + 0.00280616 2-Demethylmenaquinone 8 + 40.1102 ATP + 0.0250106 Bactoprenyl diphosphate + 0.00280616 Spermidine + 0.0472019 L-Tryptophan + 0.246697 L-Arginine + 0.00280616 Pyridoxal phosphate + 0.00280616 FMN + 0.00280616 Sulfate + 0.00280616 S-Adenosyl-L-methionine + 0.00280616 Zn2+ + 0.00280616 10-Formyltetrahydrofolate + 0.00280616 Calomide + 0.184355 L-Proline + 0.154519 L-Phenylalanine + 0.0250106 Peptidoglycan polymer (n subunits) + 0.0908319 UTP + 0.0145781 dATP + 0.00280616 Tetrahydrofolate + 0.00280616 Co2+ + 0.179456 L-Serine + 0.00280616 fe3 + 0.00280616 Mg + 0.200831 L-Aspartate + 0.00280616 Cl- + 0.375389 L-Leucine + 0.00280616 TPP + 0.00280616 UDP-N-acetylglucosamine + 0.0145781 TTP + 0.211073 L-Threonine + DNA replication + 0.241799 L-Isoleucine + 0.0174617 dCTP + 0.127801 L-Methionine + 0.219088 L-Glutamine + Protein biosynthesis + 0.0311453 Phosphatidylglycerol dioctadecanoyl + 0.00280616 Heme + 0.00280616 GSH + 0.0250106 core oligosaccharide lipid A + 0.285438 L-Lysine + 0.00280616 NADP + 0.0311453 Stearoylcardiolipin (B. subtilis) + 0.120677 L-Tyrosine + 0.00280616 ACP + 0.219088 L-Glutamate + 0.427934 L-Alanine + 0.50987 Glycine + 0.00280616 NAD => Biomass + 0.484598 PPi + 0.00280616 Cobinamide + 39.9972 Phosphate + 0.00280616 apo-ACP + 40 ADP + 0.00280616 Dimethylbenzimidazole + 40 H+ + 0.0250106 Peptidoglycan polymer (n-1 subunits)